Intracellular demand in an organism or community that the file does not name
Subsystem of iJN678_acetate_mutant (SBGlab/PROMICON), a genome-scale metabolic model of an organism or community that the file does not name. It holds 4 reactions.
The model file names no subsystems; reactions are grouped by the subsystem or pathway that their identifiers have in BiGG, VMH, KEGG or MetaCyc, so a group may be only a fragment of its pathway.

Boundary reactions, cytosol, leaves the system: PHB granule; Cyanophycin (multi-Larginyl-poli [L--aspartic acid]) polimer (n+2); DNA 5-methylcytosine; 5-Methylthio-5-deoxy-D-ribulose 1-phosphate.